Mada106 (Talon-Jost/SynCom): serotonin degradation
Organism: an organism or community that the file does not name
79 reactions and 19 genes.

1. 2,5-dioxopentanoate:NADP+ 5-oxidoreductase, EC 1.2.1.26
   H2O + NADP + 2,5-Dioxopentanoate <-> 2 H+ + 2-Oxoglutarate + NADPH  (cytosol)
   Genes: gnl_DSMZ_unitig_0_quiver_consensus_1021411_1022826 or gnl_DSMZ_unitig_0_quiver_consensus_1032980_1034398 or gnl_DSMZ_unitig_0_quiver_consensus_1567961_1566486 or gnl_DSMZ_unitig_0_quiver_consensus_2459018_2457528 or gnl_DSMZ_unitig_0_quiver_consensus_2879809_2881311 or gnl_DSMZ_unitig_0_quiver_consensus_3071914_3070475 or gnl_DSMZ_unitig_0_quiver_consensus_3193510_3192083

2. Ethanol:NAD+ oxidoreductase, EC 1.1.1.1
   NAD + Ethanol <-> H+ + NADH + Acetaldehyde  (cytosol)
   Genes: gnl_DSMZ_unitig_0_quiver_consensus_2879521_2878382

3. Acetaldehyde:NAD+ oxidoreductase, EC 1.2.1.5
   H2O + NAD + Acetaldehyde -> 2 H+ + NADH + Acetate  (cytosol)
   Genes: gnl_DSMZ_unitig_0_quiver_consensus_1021363_1022832 or gnl_DSMZ_unitig_0_quiver_consensus_1032980_1034398 or gnl_DSMZ_unitig_0_quiver_consensus_1567961_1566486 or gnl_DSMZ_unitig_0_quiver_consensus_2459042_2457567 or gnl_DSMZ_unitig_0_quiver_consensus_2879809_2881311 or gnl_DSMZ_unitig_0_quiver_consensus_3071914_3070475

4. 3-aminopropanal:NAD+ oxidoreductase, EC 1.2.1.19, 1.5.1.35
   2 H+ + NADH + beta-Alanine <-> H2O + NAD + 3-Aminopropanal  (cytosol)
   Genes: gnl_DSMZ_unitig_0_quiver_consensus_1021417_1022817 or gnl_DSMZ_unitig_0_quiver_consensus_1032980_1034398 or gnl_DSMZ_unitig_0_quiver_consensus_1567961_1566486 or gnl_DSMZ_unitig_0_quiver_consensus_2459042_2457567 or gnl_DSMZ_unitig_0_quiver_consensus_2879809_2881311 or gnl_DSMZ_unitig_0_quiver_consensus_3071914_3070475

5. Glycerol:NAD+ oxidoreductase, EC 1.1.1.21, 1.1.1.139
   NAD + Glycerol <-> H+ + NADH + D-Glyceraldehyde  (cytosol)
   Genes: gnl_DSMZ_unitig_0_quiver_consensus_2879521_2878382 or gnl_DSMZ_unitig_0_quiver_consensus_3015558_3014731 or gnl_DSMZ_unitig_0_quiver_consensus_3145534_3146394

6. D-Glyceraldehyde:NAD+ oxidoreductase, EC 1.2.1.3, 1.1.1.70
   H2O + NAD + D-Glyceraldehyde -> 2 H+ + NADH + Glycerate  (cytosol)
   Genes: gnl_DSMZ_unitig_0_quiver_consensus_1021411_1022826 or gnl_DSMZ_unitig_0_quiver_consensus_1032980_1034398 or gnl_DSMZ_unitig_0_quiver_consensus_1567961_1566486 or gnl_DSMZ_unitig_0_quiver_consensus_2879809_2881311 or gnl_DSMZ_unitig_0_quiver_consensus_3071914_3070475

7. 4-Aminobutyraldehyde:NAD+ oxidoreductase, EC 1.2.1.3, 1.1.1.70
   H2O + NADP + 4-Aminobutanal -> 2 H+ + NADPH + GABA  (cytosol)
   Genes: gnl_DSMZ_unitig_0_quiver_consensus_1021411_1022826 or gnl_DSMZ_unitig_0_quiver_consensus_1032980_1034398 or gnl_DSMZ_unitig_0_quiver_consensus_1567961_1566486 or gnl_DSMZ_unitig_0_quiver_consensus_2879809_2881311 or gnl_DSMZ_unitig_0_quiver_consensus_3071914_3070475

8. Retinol:NAD+ oxidoreductase, EC 1.1.1.105
   NAD + Retinol <-> H+ + NADH + Retinal  (cytosol)
   Genes: gnl_DSMZ_unitig_0_quiver_consensus_251566_252099 or gnl_DSMZ_unitig_0_quiver_consensus_2879521_2878382

9. Tryptamine:oxygen oxidoreductase(deaminating)(flavin-containing), EC 1.4.3.4, 1.4.3.9
   H2O + O2 + Tryptamine -> H2O2 + NH3 + Indoleacetaldehyde  (cytosol)
   Genes: gnl_DSMZ_unitig_0_quiver_consensus_1225161_1226444

10. Indole-3-acetaldehyde:NAD+ oxidoreductase, EC 1.2.1.3, 1.1.1.70
   H2O + NAD + Indoleacetaldehyde <-> 2 H+ + NADH + Indoleacetate  (cytosol)
   Genes: gnl_DSMZ_unitig_0_quiver_consensus_1021411_1022826 or gnl_DSMZ_unitig_0_quiver_consensus_1032980_1034398 or gnl_DSMZ_unitig_0_quiver_consensus_1567961_1566486 or gnl_DSMZ_unitig_0_quiver_consensus_2879809_2881311 or gnl_DSMZ_unitig_0_quiver_consensus_3071914_3070475

11. UDPglucuronate beta-D-glucuronosyltransferase(acceptor-unspecific), EC 2.4.1.17
   UDPglucuronate + Estrone <-> UDP + Estrone glucuronide  (cytosol)
   Genes: gnl_DSMZ_unitig_0_quiver_consensus_2146818_2147885

12. Propane-1,3-diol:NAD+ 1-oxidoreductase, EC 1.1.1.202
   H+ + NADH + Propanal <-> NAD + Optal  (cytosol)
   Genes: gnl_DSMZ_unitig_0_quiver_consensus_2871294_2872535 or gnl_DSMZ_unitig_0_quiver_consensus_2879521_2878382

13. Tyramine:oxygen oxidoreductase(deaminating)(flavin-containing), EC 1.4.3.4, 1.4.3.9
   H2O + O2 + Tyramine -> H2O2 + NH3 + 4-Hydroxyphenylacetaldehyde  (cytosol)
   Genes: gnl_DSMZ_unitig_0_quiver_consensus_1225161_1226444

14. 4-Hydroxyphenylethanol:NAD+ oxidoreductase, EC 1.1.1.1
   NAD + Tyrosol <-> H+ + NADH + 4-Hydroxyphenylacetaldehyde  (cytosol)
   Genes: gnl_DSMZ_unitig_0_quiver_consensus_2879521_2878382

15. UDPglucuronate beta-D-glucuronosyltransferase(acceptor-unspecific), EC 2.4.1.17
   2 H+ + 2 UDPglucuronate + Bilirubin -> 2 UDP + Bilirubin-bisglucuronoside  (cytosol)
   Genes: gnl_DSMZ_unitig_0_quiver_consensus_2146818_2147885

16. UDPglucuronate beta-D-glucuronosyltransferase(acceptor-unspecific), EC 2.4.1.17
   UDPglucuronate + Androsterone <-> UDP + Androsterone glucuronide  (cytosol)
   Genes: gnl_DSMZ_unitig_0_quiver_consensus_2146818_2147885

17. 17beta-hydroxysteroid UDP-glucuronosyltransferase, EC 2.4.1.17
   UDPglucuronate + Testosterone <-> UDP + Testosterone glucuronide  (cytosol)
   Genes: gnl_DSMZ_unitig_0_quiver_consensus_2146818_2147885

18. Aminoacetone:oxygen oxidoreductase(deaminating)(flavin-containing), EC 1.4.3.4, 1.4.3.9
   H2O + O2 + Aminoacetone -> H2O2 + NH3 + 2-Oxopropanal  (cytosol)
   Genes: gnl_DSMZ_unitig_0_quiver_consensus_1225161_1226444

19. 4-[(1R)-2-Amino-1-hydroxyethyl]-1,2-benzenediol:oxygen oxidoreductase(deaminating)(flavin-containing), EC 1.4.3.4, 1.4.3.9
   H2O + O2 + Arterenol -> H2O2 + NH3 + 3,4-Dihydroxymandelaldehyde  (cytosol)
   Genes: gnl_DSMZ_unitig_0_quiver_consensus_1225161_1226444

20. 3,4-Dihydroxyphenylethyleneglycol:NAD+ oxidoreductase, EC 1.1.1.1
   NAD + 3,4-Dihydroxyphenylethyleneglycol <-> H+ + NADH + 3,4-Dihydroxymandelaldehyde  (cytosol)
   Genes: gnl_DSMZ_unitig_0_quiver_consensus_2879521_2878382

21. 3,4-Dihydroxymandelaldehyde:NAD+ oxidoreductase, EC 1.2.1.5
   H2O + NAD + 3,4-Dihydroxymandelaldehyde <-> 2 H+ + NADH + Dihydroxymandelic acid  (cytosol)
   Genes: gnl_DSMZ_unitig_0_quiver_consensus_1021363_1022832 or gnl_DSMZ_unitig_0_quiver_consensus_1032980_1034398 or gnl_DSMZ_unitig_0_quiver_consensus_1567961_1566486 or gnl_DSMZ_unitig_0_quiver_consensus_2459042_2457567 or gnl_DSMZ_unitig_0_quiver_consensus_2879809_2881311 or gnl_DSMZ_unitig_0_quiver_consensus_3071914_3070475

22. 4-aminobutanal:NAD+ 1-oxidoreductase, EC 1.2.1.19, 1.5.1.35
   H2O + NAD + 4-Aminobutanal -> 2 H+ + NADH + GABA  (cytosol)
   Genes: gnl_DSMZ_unitig_0_quiver_consensus_1021417_1022817 or gnl_DSMZ_unitig_0_quiver_consensus_1032980_1034398 or gnl_DSMZ_unitig_0_quiver_consensus_1567961_1566486 or gnl_DSMZ_unitig_0_quiver_consensus_2879809_2881311 or gnl_DSMZ_unitig_0_quiver_consensus_3071914_3070475

23. Phenylethylalcohol:NAD+ oxidoreductase, EC 1.1.1.1
   NAD + 2-phenylethanol <-> H+ + NADH + alpha-Tolualdehyde  (cytosol)
   Genes: gnl_DSMZ_unitig_0_quiver_consensus_2879521_2878382

24. Phenethylamine:oxygen oxidoreductase (deaminating), EC 1.4.3.4, 1.4.3.9
   H2O + O2 + Phenethylamine -> H2O2 + NH3 + alpha-Tolualdehyde  (cytosol)
   Genes: gnl_DSMZ_unitig_0_quiver_consensus_1225161_1226444

25. rxn02078, EC 2.4.1.17
   H+ + UDPglucuronate + Tretin M -> UDP + Retinoyl glucuronide  (cytosol)
   Genes: gnl_DSMZ_unitig_0_quiver_consensus_2146818_2147885

26. 5-Hydroxytryptamine:oxygen oxidoreductase(deaminating)(flavin-containing), EC 1.4.3.4, 1.4.3.9
   H2O + O2 + Serotonin -> H2O2 + NH3 + 5-Hydroxyindoleacetaldehyde  (cytosol)
   Genes: gnl_DSMZ_unitig_0_quiver_consensus_1225161_1226444

27. 5-Hydroxyindoleacetaldehyde:NAD+ oxidoreductase, EC 1.2.1.3, 1.1.1.70
   H2O + NAD + 5-Hydroxyindoleacetaldehyde <-> 2 H+ + NADH + 5-Hydroxyindoleacetate  (cytosol)
   Genes: gnl_DSMZ_unitig_0_quiver_consensus_1021411_1022826 or gnl_DSMZ_unitig_0_quiver_consensus_1032980_1034398 or gnl_DSMZ_unitig_0_quiver_consensus_1567961_1566486 or gnl_DSMZ_unitig_0_quiver_consensus_2879809_2881311 or gnl_DSMZ_unitig_0_quiver_consensus_3071914_3070475

28. 4-[(1R)-1-Hydroxy-2-(methylamino)ethyl]-1,2-benzenediol:oxygen oxidoreductase(deaminating)(flavin-containing), EC 1.4.3.4, 1.4.3.9
   H2O + O2 + L-Adrenaline -> H2O2 + Methanamine + 3,4-Dihydroxymandelaldehyde  (cytosol)
   Genes: gnl_DSMZ_unitig_0_quiver_consensus_1225161_1226444

29. 2-Propyn-1-al:NAD+ oxidoreductase, EC 1.2.1.3, 1.1.1.70
   H2O + NAD + 2-Propyn-1-al <-> 2 H+ + NADH + Propynoate  (cytosol)
   Genes: gnl_DSMZ_unitig_0_quiver_consensus_1021411_1022826 or gnl_DSMZ_unitig_0_quiver_consensus_1032980_1034398 or gnl_DSMZ_unitig_0_quiver_consensus_1567961_1566486 or gnl_DSMZ_unitig_0_quiver_consensus_2879809_2881311 or gnl_DSMZ_unitig_0_quiver_consensus_3071914_3070475

30. D-Glucuronolactone:NAD+ oxidoreductase, EC 1.2.1.3, 1.1.1.70
   2 H2O + NAD + Glucurone -> 3 H+ + NADH + D-Glucarate  (cytosol)
   Genes: gnl_DSMZ_unitig_0_quiver_consensus_1021411_1022826 or gnl_DSMZ_unitig_0_quiver_consensus_1032980_1034398 or gnl_DSMZ_unitig_0_quiver_consensus_1567961_1566486 or gnl_DSMZ_unitig_0_quiver_consensus_2879809_2881311 or gnl_DSMZ_unitig_0_quiver_consensus_3071914_3070475

31. UDPglucuronate beta-D-glucuronosyltransferase(acceptor-unspecific), EC 2.4.1.17
   UDPglucuronate + Estradiol <-> UDP + Estradiol-17beta 3-glucuronide  (cytosol)
   Genes: gnl_DSMZ_unitig_0_quiver_consensus_2146818_2147885

32. 4-Trimethylammoniobutanal:NAD+ 1-oxidoreductase, EC 1.2.1.47
   H2O + NAD + 4-Trimethylammoniobutanal <-> 2 H+ + NADH + gamma-butyrobetaine  (cytosol)
   Genes: gnl_DSMZ_unitig_0_quiver_consensus_1021411_1022826 or gnl_DSMZ_unitig_0_quiver_consensus_1032977_1034404 or gnl_DSMZ_unitig_0_quiver_consensus_1567967_1566525 or gnl_DSMZ_unitig_0_quiver_consensus_2459018_2457528 or gnl_DSMZ_unitig_0_quiver_consensus_2879809_2881311 or gnl_DSMZ_unitig_0_quiver_consensus_3071914_3070475 or gnl_DSMZ_unitig_0_quiver_consensus_3193510_3192083

33. (S)-Methylmalonate semialdehyde:NAD+ oxidoreductase, EC 1.2.1.3, 1.1.1.70
   H2O + NAD + 3-Oxo-2-methylpropanoate <-> 2 H+ + NADH + Methylmalonate  (cytosol)
   Genes: gnl_DSMZ_unitig_0_quiver_consensus_1021411_1022826 or gnl_DSMZ_unitig_0_quiver_consensus_1032980_1034398 or gnl_DSMZ_unitig_0_quiver_consensus_1567961_1566486 or gnl_DSMZ_unitig_0_quiver_consensus_2879809_2881311 or gnl_DSMZ_unitig_0_quiver_consensus_3071914_3070475

34. N-Acetylputrescine:oxygen oxidoreductase(deaminating)(flavin-containing), EC 1.4.3.4, 1.4.3.9
   H2O + O2 + N-Acetylputrescine -> H2O2 + NH3 + N4-Acetylaminobutanal  (cytosol)
   Genes: gnl_DSMZ_unitig_0_quiver_consensus_1225161_1226444

35. N4-Acetylaminobutanal:NAD+ oxidoreductase, EC 1.2.1.3, 1.1.1.70
   H2O + NAD + N4-Acetylaminobutanal <-> 2 H+ + NADH + 4-Acetamidobutanoate  (cytosol)
   Genes: gnl_DSMZ_unitig_0_quiver_consensus_1021411_1022826 or gnl_DSMZ_unitig_0_quiver_consensus_1032980_1034398 or gnl_DSMZ_unitig_0_quiver_consensus_1567961_1566486 or gnl_DSMZ_unitig_0_quiver_consensus_2879809_2881311 or gnl_DSMZ_unitig_0_quiver_consensus_3071914_3070475

36. Imidazole acetaldehyde:NAD+ oxidoreductase, EC 1.2.1.3, 1.1.1.70
   H2O + NAD + Imidazole acetaldehyde <-> 2 H+ + NADH + 4-Imidazoleacetate  (cytosol)
   Genes: gnl_DSMZ_unitig_0_quiver_consensus_1021411_1022826 or gnl_DSMZ_unitig_0_quiver_consensus_1032980_1034398 or gnl_DSMZ_unitig_0_quiver_consensus_1567961_1566486 or gnl_DSMZ_unitig_0_quiver_consensus_2879809_2881311 or gnl_DSMZ_unitig_0_quiver_consensus_3071914_3070475

37. 4-(2-Aminoethyl)-1,2-benzenediol:oxygen oxidoreductase(deaminating)(flavin-containing), EC 1.4.3.4, 1.4.3.9
   H2O + O2 + Dopamine -> H2O2 + NH3 + Protocatechuatealdehyde  (cytosol)
   Genes: gnl_DSMZ_unitig_0_quiver_consensus_1225161_1226444

38. 3,4-Dihydroxyphenylacetaldehyde:NAD+ oxidoreductase, EC 1.2.1.29
   H2O + NAD + Protocatechuatealdehyde <-> 2 H+ + NADH + Homoprotocatechuate  (cytosol)
   Genes: gnl_DSMZ_unitig_0_quiver_consensus_1021363_1022832 or gnl_DSMZ_unitig_0_quiver_consensus_1032980_1034398 or gnl_DSMZ_unitig_0_quiver_consensus_1567961_1566486 or gnl_DSMZ_unitig_0_quiver_consensus_2459042_2457567 or gnl_DSMZ_unitig_0_quiver_consensus_2879809_2881311 or gnl_DSMZ_unitig_0_quiver_consensus_3071914_3070475

39. UDPglucuronate beta-D-glucuronosyltransferase(acceptor-unspecific), EC 2.4.1.17
   UDPglucuronate + Etiocholan-3alpha-ol-17-one <-> UDP + Etiocholan-3alpha-ol-17-one 3-glucuronide  (cytosol)
   Genes: gnl_DSMZ_unitig_0_quiver_consensus_2146818_2147885

40. UDPglucuronate beta-D-glucuronosyltransferase(acceptor-unspecific), EC 2.4.1.17
   UDPglucuronate + 2-Methoxyestrone <-> UDP + 2-Methoxyestrone 3-glucuronide  (cytosol)
   Genes: gnl_DSMZ_unitig_0_quiver_consensus_2146818_2147885

41. UDPglucuronate beta-D-glucuronosyltransferase(acceptor-unspecific), EC 2.4.1.17
   UDPglucuronate + 2-Methoxyestradiol-17beta <-> UDP + 2-Methoxy-estradiol-17beta 3-glucuronide  (cytosol)
   Genes: gnl_DSMZ_unitig_0_quiver_consensus_2146818_2147885

42. N-Methylhistamine:oxygen oxidoreductase (deaminating) (copper-containing), EC 1.4.3.4, 1.4.3.9
   H2O + O2 + 3-Methylhistamine -> H2O2 + NH3 + Methylimidazoleacetaldehyde  (cytosol)
   Genes: gnl_DSMZ_unitig_0_quiver_consensus_1225161_1226444

43. UDPglucuronate beta-D-glucuronosyltransferase(acceptor-unspecific), EC 2.4.1.17
   UDPglucuronate + Estriol <-> UDP + 16-Glucuronide-estriol  (cytosol)
   Genes: gnl_DSMZ_unitig_0_quiver_consensus_2146818_2147885

44. rxn03282, EC 1.1.1.1
   NAD + 5beta-Cholestane-3alpha,7alpha,26-triol <-> H+ + NADH + 3alpha,7alpha-Dihydroxy-5beta-cholestan-26-al  (cytosol)
   Genes: gnl_DSMZ_unitig_0_quiver_consensus_2879521_2878382

45. 3alpha,7alpha-Dihydroxy-5beta-cholestan-26-al:NAD+ oxidoreductase, EC 1.2.1.3, 1.1.1.70
   H2O + NAD + 3alpha,7alpha-Dihydroxy-5beta-cholestan-26-al <-> 2 H+ + NADH + 3alpha,7alpha-Dihydroxy-5beta-cholestanate  (cytosol)
   Genes: gnl_DSMZ_unitig_0_quiver_consensus_1021411_1022826 or gnl_DSMZ_unitig_0_quiver_consensus_1032980_1034398 or gnl_DSMZ_unitig_0_quiver_consensus_1567961_1566486 or gnl_DSMZ_unitig_0_quiver_consensus_2879809_2881311 or gnl_DSMZ_unitig_0_quiver_consensus_3071914_3070475

46. 3-Methoxytyramine:oxygen oxidoreductase (deaminating) (copper-containing), EC 1.4.3.4, 1.4.3.9
   H2O + O2 + 3-Methoxytyramine -> H2O2 + NH3 + 3-Methoxy-4-hydroxyphenylacetaldehyde  (cytosol)
   Genes: gnl_DSMZ_unitig_0_quiver_consensus_1225161_1226444

47. L-Normetanephrine:oxygen oxidoreductase (deaminating) (copper-containing), EC 1.4.3.4, 1.4.3.9
   H2O + O2 + L-Normetanephrine -> H2O2 + NH3 + 3-Methoxy-4-hydroxyphenylglycolaldehyde  (cytosol)
   Genes: gnl_DSMZ_unitig_0_quiver_consensus_1225161_1226444

48. 3-Methoxy-4-hydroxyphenylglycolaldehyde:NAD+ oxidoreductase, EC 1.2.1.5
   H2O + NAD + 3-Methoxy-4-hydroxyphenylglycolaldehyde <-> 2 H+ + NADH + Vanillylmandelic acid  (cytosol)
   Genes: gnl_DSMZ_unitig_0_quiver_consensus_1021363_1022832 or gnl_DSMZ_unitig_0_quiver_consensus_1032980_1034398 or gnl_DSMZ_unitig_0_quiver_consensus_1567961_1566486 or gnl_DSMZ_unitig_0_quiver_consensus_2459042_2457567 or gnl_DSMZ_unitig_0_quiver_consensus_2879809_2881311 or gnl_DSMZ_unitig_0_quiver_consensus_3071914_3070475

49. L-Metanephrine:oxygen oxidoreductase (deaminating) (flavin-containing), EC 1.4.3.4, 1.4.3.9
   H2O + O2 + L-Metanephrine -> H2O2 + Methanamine + 3-Methoxy-4-hydroxyphenylglycolaldehyde  (cytosol)
   Genes: gnl_DSMZ_unitig_0_quiver_consensus_1225161_1226444

50. 3-Hydroxykynurenamine:oxygen oxidoreductase(deaminating)(flavin-containing), EC 1.4.3.4, 1.4.3.9
   O2 + 3-Hydroxykynurenamine -> H2O2 + NH3 + Quinoline-4,8-diol  (cytosol)
   Genes: gnl_DSMZ_unitig_0_quiver_consensus_1225161_1226444

51. 5-Hydroxykynurenamine:oxygen oxidoreductase(deaminating)(flavin-containing), EC 1.4.3.4, 1.4.3.9
   O2 + 5-Hydroxykynurenamine -> H2O2 + NH3 + Quinoline-4,6-diol  (cytosol)
   Genes: gnl_DSMZ_unitig_0_quiver_consensus_1225161_1226444

52. Chloroacetaldehyde:NAD+ oxidoreductase, EC 1.2.1.3, 1.1.1.70
   H2O + NAD + 2-Chloroethanal <-> 2 H+ + NADH + Chloroacetic acid  (cytosol)
   Genes: gnl_DSMZ_unitig_0_quiver_consensus_1021411_1022826 or gnl_DSMZ_unitig_0_quiver_consensus_1032980_1034398 or gnl_DSMZ_unitig_0_quiver_consensus_1567961_1566486 or gnl_DSMZ_unitig_0_quiver_consensus_2879809_2881311 or gnl_DSMZ_unitig_0_quiver_consensus_3071914_3070475

53. 3-Methylbutanol:NAD(P) oxidoreductase, EC 1.1.1.1
   NAD + Isoamyl alcohol <-> H+ + NADH + 3-Methylbutanal  (cytosol)
   Genes: gnl_DSMZ_unitig_0_quiver_consensus_2879521_2878382

54. Aldehyde:NAD+ oxidoreductase, EC 1.2.1.3, 1.1.1.70
   H2O + NAD + Perillaldehyde <-> 2 H+ + NADH + Perillic acid  (cytosol)
   Genes: gnl_DSMZ_unitig_0_quiver_consensus_1021411_1022826 or gnl_DSMZ_unitig_0_quiver_consensus_1032980_1034398 or gnl_DSMZ_unitig_0_quiver_consensus_1567961_1566486 or gnl_DSMZ_unitig_0_quiver_consensus_2879809_2881311 or gnl_DSMZ_unitig_0_quiver_consensus_3071914_3070475

55. 1-hydroxymethylnaphthalene:NAD+ oxidoreductase, EC 1.1.1.1
   NAD + 1-Naphthalenemethanol <-> H+ + NADH + 1-Naphthaldehyde  (cytosol)
   Genes: gnl_DSMZ_unitig_0_quiver_consensus_2879521_2878382

56. (2-naphthyl)methanol:NAD+ oxidoreductase, EC 1.1.1.1
   NAD + (2-Naphthyl)methanol <-> H+ + NADH + 2-Naphthaldehyde  (cytosol)
   Genes: gnl_DSMZ_unitig_0_quiver_consensus_2879521_2878382

57. Trichloroethanol:NAD+ oxidoreductase, EC 1.1.1.1
   H+ + NADH + Chloral hydrate -> H2O + NAD + Trichloroethanol  (cytosol)
   Genes: gnl_DSMZ_unitig_0_quiver_consensus_2879521_2878382

58. UDP-glucuronate beta-D-glucuronosyltransferase, EC 2.4.1.17
   UDPglucuronate + Trichloroethanol <-> UDP + Urochloralic acid  (cytosol)
   Genes: gnl_DSMZ_unitig_0_quiver_consensus_2146818_2147885

59. 3'-Phosphoadenylylsulfate:phenol sulfotransferase, EC 2.8.2.1
   3-phosphoadenylylsulfate + Phenol -> H+ + Adenosine 3-5-bisphosphate + Arylsulfate  (cytosol)

60. 1-octanal dehydrogenase (NAD+), EC 1.2.1.3, 1.1.1.70
   H2O + NAD + octanal <-> 2 H+ + NADH + octanoate  (cytosol)
   Genes: gnl_DSMZ_unitig_0_quiver_consensus_1021411_1022826 or gnl_DSMZ_unitig_0_quiver_consensus_1032980_1034398 or gnl_DSMZ_unitig_0_quiver_consensus_1567961_1566486 or gnl_DSMZ_unitig_0_quiver_consensus_2879809_2881311 or gnl_DSMZ_unitig_0_quiver_consensus_3071914_3070475

61. fatty aldehyde dehydrogenase, EC 1.2.1.3, 1.1.1.70
   H2O + NAD + 1-Octanal <-> 2 H+ + NADH + octanoate  (cytosol)
   Genes: gnl_DSMZ_unitig_0_quiver_consensus_1021411_1022826 or gnl_DSMZ_unitig_0_quiver_consensus_1032980_1034398 or gnl_DSMZ_unitig_0_quiver_consensus_1567961_1566486 or gnl_DSMZ_unitig_0_quiver_consensus_2879809_2881311 or gnl_DSMZ_unitig_0_quiver_consensus_3071914_3070475

62. rxn11787, EC 2.4.1.17
   UDPglucuronate + SN-38 <-> UDP + SN-38G  (cytosol)
   Genes: gnl_DSMZ_unitig_0_quiver_consensus_2146818_2147885

63. rxn11789, EC 2.4.1.17
   UDPglucuronate + Codeine <-> UDP + Codeine-6-glucuronide  (cytosol)
   Genes: gnl_DSMZ_unitig_0_quiver_consensus_2146818_2147885

64. rxn11790, EC 2.4.1.17
   UDPglucuronate + Morphine <-> UDP + Morphine-3-glucuronide  (cytosol)
   Genes: gnl_DSMZ_unitig_0_quiver_consensus_2146818_2147885

65. rxn11791, EC 2.4.1.17
   UDPglucuronate + Morphine <-> UDP + Morphine-6-glucuronide  (cytosol)
   Genes: gnl_DSMZ_unitig_0_quiver_consensus_2146818_2147885

66. alcophosphamide:NAD+ oxidoreductase, EC 1.1.1.1
   H+ + NADH + Aldophosphamide <-> NAD + Alcophosphamide  (cytosol)
   Genes: gnl_DSMZ_unitig_0_quiver_consensus_2879521_2878382

67. 2-phenyl-1,3-propanediol monocarbamate:NAD+ oxidoreductase, EC 1.1.1.1
   NAD + 2-Phenyl-1,3-propanediol monocarbamate <-> H+ + NADH + 3-Carbamoyl-2-phenylpropionaldehyde  (cytosol)
   Genes: gnl_DSMZ_unitig_0_quiver_consensus_2879521_2878382

68. 4-hydroxy-5-phenyltetrahydro-1,3-oxazin-2-one:NAD+ oxidoreductase, EC 1.1.1.1
   NAD + 4-Hydroxy-5-phenyltetrahydro-1,3-oxazin-2-one <-> H+ + NADH + 5-Phenyl-1,3-oxazinane-2,4-dione  (cytosol)
   Genes: gnl_DSMZ_unitig_0_quiver_consensus_2879521_2878382

69. didemethylcitalopram:oxygen oxidoreductase(deaminating)(flavin-containing), EC 1.4.3.4, 1.4.3.9
   H2O + O2 + Didemethylcitalopram -> H2O2 + NH3 + Citalopram aldehyde  (cytosol)
   Genes: gnl_DSMZ_unitig_0_quiver_consensus_1225161_1226444

70. Citalopram:oxygen oxidoreductase(deaminating)(flavin-containing), EC 1.4.3.4, 1.4.3.9
   H2O + O2 + Citalopram -> H2O2 + Citalopram aldehyde + (CH3)2NH  (cytosol)
   Genes: gnl_DSMZ_unitig_0_quiver_consensus_1225161_1226444

71. Demethylcitalopram:oxygen oxidoreductase(deaminating)(flavin-containing), EC 1.4.3.4, 1.4.3.9
   H2O + O2 + Demethylcitalopram -> H2O2 + Methanamine + Citalopram aldehyde  (cytosol)
   Genes: gnl_DSMZ_unitig_0_quiver_consensus_1225161_1226444

72. UDPglucuronate beta-D-glucuronosyltransferase (acceptor-unspecific), EC 2.4.1.17
   UDPglucuronate + ROH <-> UDP + Glucuronide  (cytosol)
   Genes: gnl_DSMZ_unitig_0_quiver_consensus_2146818_2147885

73. trans-3-Chloro-2-propene-1-ol:NAD+ oxidoreductase, EC 1.1.1.1
   NAD + trans-3-Chloro-2-propene-1-ol <-> H+ + NADH + 3-Chloroallyl aldehyde  (cytosol)
   Genes: gnl_DSMZ_unitig_0_quiver_consensus_2879521_2878382

74. cis-3-Chloro-2-propene-1-ol:NAD+ oxidoreductase, EC 1.1.1.1
   NAD + cis-3-Chloro-2-propene-1-ol <-> H+ + NADH + cis-3-Chloroallyl aldehyde  (cytosol)
   Genes: gnl_DSMZ_unitig_0_quiver_consensus_2879521_2878382

75. UDP-glucuronate glucuronohydrolase, EC 2.4.1.17
   H2O + UDPglucuronate -> UDP + Glucuronate  (cytosol)
   Genes: gnl_DSMZ_unitig_0_quiver_consensus_2146818_2147885

76. UDP-glucuronate glucuronohydrolase, EC 2.4.1.17
   H2O + UDPglucuronate -> UDP + beta-D-Glucuronic acid  (cytosol)
   Genes: gnl_DSMZ_unitig_0_quiver_consensus_2146818_2147885

77. R09426, EC 2.4.1.17
   UDPglucuronate + 4-(Methylnitrosamino)-1-(3-pyridyl)-1-butanol <-> UDP + 4-(Methylnitrosamino)-1-(3-pyridyl)-1-butanol glucuronide  (cytosol)
   Genes: gnl_DSMZ_unitig_0_quiver_consensus_2146818_2147885

78. R09427, EC 2.4.1.17
   H+ + UDPglucuronate + 4-(Methylnitrosamino)-1-(3-pyridyl)-1-butanol <-> UDP + NNAL-N-glucuronide  (cytosol)
   Genes: gnl_DSMZ_unitig_0_quiver_consensus_2146818_2147885

79. 3-Butyn-1-al:NAD+ oxidoreductase, EC 1.2.1.3, 1.1.1.70
   H2O + NAD + 3-Butyn-1-al <-> 2 H+ + NADH + 3-Butynoate  (cytosol)
   Genes: gnl_DSMZ_unitig_0_quiver_consensus_1021411_1022826 or gnl_DSMZ_unitig_0_quiver_consensus_1032980_1034398 or gnl_DSMZ_unitig_0_quiver_consensus_1567961_1566486 or gnl_DSMZ_unitig_0_quiver_consensus_2879809_2881311 or gnl_DSMZ_unitig_0_quiver_consensus_3071914_3070475